NFructModel (HelgeMonsson/MasterThesis): Cysteine Metabolism
Organism: Escherichia coli str. K-12 substr. MG1655
14 reactions and 27 genes.
The model file names no subsystems; reactions are grouped by the subsystem or pathway that their identifiers have in BiGG, VMH, KEGG or MetaCyc, so a group may be only a fragment of its pathway.

1. Alanyl aminopeptidase (cys-gly) (AMPTASECG), EC 3.4.11.1, 3.4.11.2, 3.4.11.23
   Cys Gly + H2O => L-Cysteine + Glycine  (cytosol)
   Genes: pepN [b0932] or pepA [b4260] or pepB [b2523] or pepD [b0237]

2. Cysteine Desulfhydrase (CYSDS), EC 4.4.1.1, 4.4.1.28, 4.4.1.8
   L-Cysteine + H2O => Hydrogen sulfide + Ammonium + Pyruvate  (cytosol)
   Genes: metC [b3008] or tnaA [b3708]

3. Cysteine synthase (CYSS), EC 2.5.1.47, 2.5.1.65
   O-Acetyl-L-serine + Hydrogen sulfide => Acetate + L-Cysteine + H+  (cytosol)
   Genes: cysM [b2421] or cysK [b2414]

4. Cysteine transaminase (CYSTA), EC 2.6.1.1, 2.6.1.3
   2-Oxoglutarate + L-Cysteine => L-Glutamate + Mercaptopyruvate  (cytosol)
   Genes: aspC [b0928]

5. 3-mercaptopyruvate sulfurtransferase (MCPST), EC 2.8.1.2
   Hydrogen cyanide + Mercaptopyruvate => H+ + Pyruvate + Thiocyanate  (cytosol)
   Genes: sseA [b2521]

6. D-cysteine desulfhydrase (CYSDDS), EC 4.4.1.15
   D-Cysteine + H2O => Hydrogen sulfide + Ammonium + Pyruvate  (cytosol)
   Genes: dcyD [b1919]

7. L-cysteine sulfinic acid desulfurase (CYSSADS), EC 4.1.1.12, 4.4.1.1
   3-Sulfino-L-alanine + 2 H+ => L-Alanine + Sulfur dioxide  (cytosol)
   Genes: csdA [b2810] or sufS [b1680]

8. Sulfate adenyltransferase (SADT2), EC 2.7.7.4
   ATP + GTP + H2O + Sulfate => Adenosine 5'-phosphosulfate + GDP + Phosphate + Diphosphate  (cytosol)
   Genes: cysD [b2752] and cysN [b2751]

9. Adenylyl-sulfate kinase (ADSK), EC 2.7.1.25
   Adenosine 5'-phosphosulfate + ATP => ADP + H+ + 3'-Phosphoadenylyl sulfate  (cytosol)
   Genes: cysC [b2750]

10. Phosphoadenylyl-sulfate reductase (thioredoxin) (PAPSR), EC 1.8.4.8
   3'-Phosphoadenylyl sulfate + Reduced thioredoxin => 2 H+ + Adenosine 3',5'-bisphosphate + Sulfite + Oxidized thioredoxin  (cytosol)
   Genes: (trxC [b2582] and cysH [b2762]) or (trxA [b3781] and cysH [b2762])

11. 3',5'-bisphosphate nucleotidase (BPNT), EC 3.1.3.7, 3.1.3.97
   H2O + Adenosine 3',5'-bisphosphate => AMP + Phosphate  (cytosol)
   Genes: cysQ [b4214]

12. Sulfite reductase (NADPH2) (SULR), EC 1.8.1.2
   5 H+ + 3 NADPH + Sulfite => 3 H2O + Hydrogen sulfide + 3 NADP+  (cytosol)
   Genes: cysJ [b2764] and cysI [b2763]

13. Phosphoadenylyl-sulfate reductase (glutaredoxin) (PAPSR2), EC 1.8.4.8
   Glutaredoxin (reduced) + 3'-Phosphoadenylyl sulfate => Glutaredoxin (oxidized) + 2 H+ + Adenosine 3',5'-bisphosphate + Sulfite  (cytosol)
   Genes: (grxC [b3610] and cysH [b2762]) or (grxA [b0849] and cysH [b2762]) or (grxB [b1064] and cysH [b2762]) or (grxD [b1654] and cysH [b2762])

14. Serine O-acetyltransferase (SERAT), EC 2.3.1.30
   Acetyl-CoA + L-Serine <=> O-Acetyl-L-serine + CoA  (cytosol)
   Genes: cysE [b3607]